Pathway: Nicotinate and nicotinamide metabolism - Mycolicibacterium gilvum Spyr1
KEGG pathway msp00760
Organism: Mycolicibacterium gilvum Spyr1 (Prokaryotes > Bacteria > Actinomycetota > Mycolicibacterium)
Projected from a reference pathway through KEGG orthologs, so not all of it need apply to this organism.
Class: Metabolism > Metabolism of cofactors and vitamins

NAD biosynthesis, aspartate => quinolinate => NAD (module M00115, complete in this genome):
Step 1: L-Aspartate => Iminoaspartate. L-Aspartate + Oxygen <=> Iminoaspartate + Hydrogen peroxide (R00481, EC 1.4.3.16). Catalysed by L-aspartate oxidase: Mspyr1_29610.
Step 2: Iminoaspartate => Quinolinate. Quinolinate + 2 H2O + Orthophosphate <=> Iminoaspartate + Glycerone phosphate (R04292, EC 2.5.1.72). Catalysed by quinolinate synthase: Mspyr1_29620.
Step 3: Quinolinate => Nicotinate D-ribonucleotide. Nicotinate D-ribonucleotide + Diphosphate + CO2 <=> Quinolinate + 5-Phospho-alpha-D-ribose 1-diphosphate (R03348, EC 2.4.2.19). Catalysed by nicotinate-nucleotide pyrophosphorylase (carboxylating): Mspyr1_29600.
Step 4: Nicotinate D-ribonucleotide <=> Deamino-NAD+. ATP + Nicotinate D-ribonucleotide <=> Diphosphate + Deamino-NAD+ (R03005, EC 2.7.7.18). Catalysed by nicotinate-nucleotide adenylyltransferase: Mspyr1_20880.
Step 5: Deamino-NAD+ => NAD+. ATP + Deamino-NAD+ + L-Glutamine + H2O <=> AMP + Diphosphate + NAD+ + L-Glutamate (R00257, EC 6.3.5.1). Catalysed by NAD+ synthase (glutamine-hydrolysing): Mspyr1_20770.

Further reactions:
- Succinate semialdehyde => Succinate. Succinate semialdehyde + NAD+ + H2O <=> Succinate + NADH + H+ (R00713, EC 1.2.1.16). Catalysed by succinate-semialdehyde dehydrogenase / glutarate-semialdehyde dehydrogenase: Mspyr1_12590.
- Succinate semialdehyde => Succinate. Succinate semialdehyde + NADP+ + H2O <=> Succinate + NADPH + H+ (R00714, EC 1.2.1.16, 1.2.1.79). Catalysed by succinate-semialdehyde dehydrogenase / glutarate-semialdehyde dehydrogenase: Mspyr1_12590.
- Nicotinate D-ribonucleotide <=> Nicotinate. Nicotinate D-ribonucleotide + Diphosphate + ADP + Orthophosphate <=> Nicotinate + 5-Phospho-alpha-D-ribose 1-diphosphate + ATP + H2O + H+ (R01724, EC 6.3.4.21). Catalysed by nicotinate phosphoribosyltransferase: Mspyr1_17810.
- Nicotinate D-ribonucleotide => Nicotinate D-ribonucleoside. Nicotinate D-ribonucleotide + H2O <=> Nicotinate D-ribonucleoside + Orthophosphate (R03346, EC 3.1.3.5). Catalysed by 5'/3'-nucleotidase: 5'-nucleotidase (Mspyr1_52400).
- Nicotinate D-ribonucleoside <=> Nicotinate. Nicotinate D-ribonucleoside + Orthophosphate <=> Nicotinate + alpha-D-Ribose 1-phosphate + H+ (R02295, EC 2.4.2.1). Catalysed by purine-nucleoside phosphorylase: Mspyr1_42380.
- Deamino-NAD+ => Nicotinate D-ribonucleotide. Deamino-NAD+ + H2O <=> AMP + Nicotinate D-ribonucleotide (R03004, EC 3.6.1.22, 3.6.1.9). Catalysed by NAD+ diphosphatase: Mspyr1_39940; nucleoside triphosphate diphosphatase: Mspyr1_13530.
- Nicotinamide => Nicotinate. Nicotinamide + H2O <=> Nicotinate + Ammonia (R01268, EC 3.5.1.19). Catalysed by nicotinamidase/pyrazinamidase: Mspyr1_50990.
- NAD+ => Nicotinamide D-ribonucleotide. NAD+ + H2O <=> AMP + Nicotinamide D-ribonucleotide (R00103, EC 3.6.1.22, 3.6.1.9). Catalysed by NAD+ diphosphatase: Mspyr1_39940; nucleoside triphosphate diphosphatase: Mspyr1_13530.
- Nicotinamide D-ribonucleotide <=> NAD+. ATP + Nicotinamide D-ribonucleotide <=> Diphosphate + NAD+ (R00137, EC 2.7.7.18). Catalysed by nicotinate-nucleotide adenylyltransferase: Mspyr1_20880.
- NAD+ => NADP+. ATP + NAD+ <=> ADP + NADP+ (R00104, EC 2.7.1.23). Catalysed by NAD+ kinase: Mspyr1_28470.
- NAD+ => Nicotinamide. NAD+ + Histone N6-acetyl-L-lysine + H2O <=> Nicotinamide + Histone-L-lysine + O-Acetyl-ADP-ribose + H+ (R10633, EC 2.3.1.286). Catalysed by NAD-dependent protein deacetylase/lipoamidase: Mspyr1_15610.
- NAD+ => Nicotinamide. NAD+ + Protein N6-acetyl-L-lysine + H2O <=> Nicotinamide + Protein lysine + O-Acetyl-ADP-ribose + H+ (R10634, EC 2.3.1.286). Catalysed by NAD-dependent protein deacetylase/lipoamidase: Mspyr1_15610.
- NAD+ <=> NADP+. NADPH + NAD+ + H+ <=> NADP+ + NADH + H+ (R13176, EC 7.1.1.1). Catalysed by proton-translocating NAD(P)+ transhydrogenase subunit alpha: Mspyr1_01050; proton-translocating NAD(P)+ transhydrogenase subunit beta: Mspyr1_01040.
- Nicotinamide D-ribonucleotide => Nicotinamide-beta-riboside. Nicotinamide D-ribonucleotide + H2O <=> Nicotinamide-beta-riboside + Orthophosphate (R02323, EC 3.1.3.5). Catalysed by 5'/3'-nucleotidase: 5'-nucleotidase.
- Nicotinamide-beta-riboside <=> Nicotinamide. Nicotinamide-beta-riboside + Orthophosphate <=> Nicotinamide + alpha-D-Ribose 1-phosphate (R02294, EC 2.4.2.1). Catalysed by purine-nucleoside phosphorylase: Mspyr1_42380.

Modules complete in this genome:
- NAD biosynthesis, aspartate => quinolinate => NAD (M00115)
